One carbon pool by folate in Deinococcus geothermalis DSM 11300
Subsystem of KBase model GCF_000196275.1, a genome-scale metabolic model of Deinococcus geothermalis DSM 11300. It holds 6 reactions and 4 genes.
The model file names no subsystems; reactions are grouped by the subsystem or pathway that their identifiers have in BiGG, VMH, KEGG or MetaCyc, so a group may be only a fragment of its pathway.

- NADP + 5-10-Methylenetetrahydrofolate <-> NADPH + 5-10-Methenyltetrahydrofolate in the cytosol. 5,10-methylenetetrahydrofolate:NADP+ oxidoreductase (EC 1.5.1.5), encoded by DGEO_RS06205 and DGEO_RS05240. KEGG R01220.
- H2O + 5-10-Methenyltetrahydrofolate <-> H+ + 10-Formyltetrahydrofolate in the cytosol. 5,10-Methenyltetrahydrofolate 5-hydrolase(decyclizing) (EC 3.5.4.9), encoded by DGEO_RS06205 and DGEO_RS05240. KEGG R01655.
- ATP + 5-Formyltetrahydrofolate -> ADP + Phosphate + 5-10-Methenyltetrahydrofolate in the cytosol. 5-Formyltetrahydrofolate cyclo-ligase (ADP-forming) (EC 6.3.3.2), encoded by DGEO_RS12280. KEGG R02301.
- NADP + Tetrahydrofolate <-> NADPH + H+ + Dihydrofolate in the cytosol. 5,6,7,8-Tetrahydrofolate:NADP+ oxidoreductase (EC 1.5.1.3), encoded by DGEO_RS07450. KEGG R00939.
- NADP + Dihydrofolate <-> NADPH + H+ + Folate in the cytosol. Dihydrofolate:NADP+ oxidoreductase (EC 1.5.1.3), encoded by DGEO_RS07450. KEGG R02236.
- NADH + H+ + 5-10-Methylenetetrahydrofolate -> NAD + 5-Methyltetrahydrofolate in the cytosol. 5-methyltetrahydrofolate:NAD+ oxidoreductase (EC 1.5.1.20), no gene assigned. KEGG R07168.

Genes: DGEO_RS06205, DGEO_RS05240, DGEO_RS12280, DGEO_RS07450